Pathway: Biotin metabolism - Bdellovibrio sp. ZAP7
KEGG pathway bdz00780
Organism: Bdellovibrio sp. ZAP7 (Prokaryotes > Bacteria > Bdellovibrionota > Bdellovibrio)
Projected from a reference pathway through KEGG orthologs, so not all of it need apply to this organism.
Class: Metabolism > Metabolism of cofactors and vitamins

Biotin (vitamin H or vitamin B7) is the essential cofactor of biotin-dependent carboxylases, such as pyruvate carboxylase and acetyl-CoA carboxylase. Mammals cannot synthesize biotin, while in bacteria, fungi, and plants it is synthesized from pimelate thioester through different pathways. In E. coli and many organisms, pimelate thioester is derived from malonyl-ACP. The pathway starts with the methylation to malonyl-ACP methyl ester, followed by the fatty acid chain elongation cycle to form pimeloyl-ACP methyl ester, which is then demethylated to form pimeloyl-ACP. Pimeloyl-ACP is converted to biotin through the final four steps in the biotin bicyclic ring assembly, which are conserved among biotin-producing organisms. In B. subtilis, biotin is derived from pimeloyl-ACP formed by oxidative cleavage of long-chain acyl-ACPs. Some bacteria synthesize biotin from pimeloyl-CoA derived from pimelate. Biotin is covalently attached to biotin-dependent carboxylase by biotin protein ligase, also known as holocarboxylase synthase in mammals, to form an active holocarboxylase. After degradation of the biotinylated carboxylase into biocytin, it is further degraded by biotinidase to release free biotin, which is recycled in holocarboxylase synthesis. Biotin is catabolized by beta-oxidation of the valeric acid side chain or oxidation of sulfur in the heterocyclic ring.

Reactions
Malonyl-[acp] methyl ester => 3-Ketoglutaryl-[acp] methyl ester. Malonyl-[acp] methyl ester + Malonyl-[acyl-carrier protein] <=> 3-Ketoglutaryl-[acp] methyl ester + CO2 + Acyl-carrier protein (R10115, EC 2.3.1.179, 2.3.1.41). Catalysed by 3-oxoacyl-[acyl-carrier-protein] synthase I: DOM22_14280, DOM22_14315; 3-oxoacyl-[acyl-carrier-protein] synthase II: fabF (DOM22_10265), DOM22_14300.
3-Ketoglutaryl-[acp] methyl ester => 3-Hydroxyglutaryl-[acp] methyl ester. 3-Ketoglutaryl-[acp] methyl ester + NADPH + H+ <=> 3-Hydroxyglutaryl-[acp] methyl ester + NADP+ (R10116, EC 1.1.1.100). Catalysed by 3-oxoacyl-[acyl-carrier protein] reductase: DOM22_01330, DOM22_18810, fabG (DOM22_10255), DOM22_13545, fabG (DOM22_14255).
Glutaryl-[acp] methyl ester => 3-Ketopimeloyl-[acp] methyl ester. Glutaryl-[acp] methyl ester + Malonyl-[acyl-carrier protein] <=> 3-Ketopimeloyl-[acp] methyl ester + CO2 + Acyl-carrier protein (R10119, EC 2.3.1.179, 2.3.1.41). Catalysed by 3-oxoacyl-[acyl-carrier-protein] synthase I: DOM22_14280, DOM22_14315; 3-oxoacyl-[acyl-carrier-protein] synthase II: fabF, DOM22_14300.
3-Ketopimeloyl-[acp] methyl ester => 3-Hydroxypimeloyl-[acp] methyl ester. 3-Ketopimeloyl-[acp] methyl ester + NADPH + H+ <=> 3-Hydroxypimeloyl-[acp] methyl ester + NADP+ (R10120, EC 1.1.1.100). Catalysed by 3-oxoacyl-[acyl-carrier protein] reductase: DOM22_01330, DOM22_18810, fabG, DOM22_13545.
Biotin => Biotinyl-5'-AMP. ATP + Biotin <=> Diphosphate + Biotinyl-5'-AMP (R01074, EC 6.3.4.15). Catalysed by BirA family transcriptional regulator, biotin operon repressor / biotin---[acetyl-CoA-carboxylase] ligase: DOM22_05985.
Biotinyl-5'-AMP => Holo-[carboxylase]. Biotinyl-5'-AMP + Apo-[carboxylase] <=> AMP + Holo-[carboxylase] (R05145, EC 6.3.4.15). Catalysed by BirA family transcriptional regulator, biotin operon repressor / biotin---[acetyl-CoA-carboxylase] ligase: DOM22_05985.
